AGORA2 Escherichia coli O111 H8 str CVM9602: Methionine and cysteine metabolism
Organism: Escherichia coli O111 H8 str CVM9602
20 reactions and 22 genes.

- 5 Methyltetrahydropteroyltri L glutamate + S-Adenosyl-L-homocysteine + proton ⇌ S-Adenosyl-L-methionine + Tetrahydropteroyltri L glutamate in the cytosol. Methyltransferase (EC 2.1.1.-), encoded by BC49_RS18070.
- S-Adenosyl-L-homocysteine + Water ⇌ Adenine + S-Ribosyl-L-homocysteine in the cytosol. S-adenosylhomocysteine nucleosidase reversible (EC 3.2.2.9), encoded by BC49_RS23725 and BC49_RS23725.
- S-Ribosyl-L-homocysteine → 4,5-dihydroxy-2,3-pentanedione + L-homocysteine in the cytosol. S-ribosylhomocysteine cleavage enzyme (EC 4.4.1.21), encoded by BC49_RS04790.
- L-homocysteine + L-serine → L-cystathionine + Water in the cytosol. Cystathionine Beta-Synthase (EC 4.2.1.22), encoded by 1165942.3.286_5.peg or 1165942.3.292_7.peg.
- L-cystathionine + Water → L-homocysteine + Ammonium + Pyruvate in the cytosol. cystathionine b-lyase (EC 4.4.1.8), encoded by 1165942.3.4781_18.peg.
- 5-Methyltetrahydrofolate + L-homocysteine → proton + L-methionine + 5,6,7,8-Tetrahydrofolate in the cytosol. Methionine Synthase (EC 2.1.1.13), encoded by 1165942.3.2408.peg.
- ATP + Water + L-methionine → S-Adenosyl-L-methionine + hydrogenphosphate + Diphosphate in the cytosol. Methionine Adenosyltransferase (EC 2.5.1.6), encoded by BC49_RS13415.
- L-Methionine Sulfoxide + Reduced thioredoxin ⇌ Water + L-methionine + Oxidized thioredoxin in the cytosol. L-methionine-S-oxide reductase, reversible (EC 1.8.4.13, 1.8.4.14), encoded by BC49_RS19030.
- O-Acetyl-L-serine + Reduced thioredoxin + thiosulfate(2-) ⇌ Acetate + L-cysteine + proton + Sulfite + Oxidized thioredoxin in the cytosol. cysteine synthase (Thiosulfate) (EC 2.5.1.47), encoded by BC49_RS23455.
- L-cysteine + Water → Hydrogen sulfide + Ammonium + Pyruvate in the cytosol. Cysteine Desulfhydrase (EC 4.4.1.1), encoded by BC49_RS01730.
- O-Acetyl-L-serine + Hydrogen sulfide → Acetate + L-cysteine + proton in the cytosol. cysteine synthase (EC 2.5.1.47), encoded by 1165942.3.286_5.peg or 1165942.3.292_7.peg.
- O-Acetyl-L-homoserine + L-cysteine → Acetate + L-cystathionine + proton in the cytosol. O-Acetyl-L-homoserine succinate-lyase (adding cysteine) (EC 2.5.1.48), encoded by 1165942.3.3133.peg.
- L-cysteine + O-Succinyl-L-homoserine ⇌ L-cystathionine + proton + Succinate in the cytosol. O-succinylhomoserine lyase reversible (EC 4.2.99.9), encoded by BC49_RS09600.
- Water + O-Succinyl-L-homoserine ⇌ 2-Oxobutanoate + proton + Ammonium + Succinate in the cytosol. O-succinylhomoserine lyase (elimination), reversible (EC 4.2.99.9), encoded by BC49_RS09600.
- 5 Methyltetrahydropteroyltri L glutamate + L-homocysteine → L-methionine + Tetrahydropteroyltri L glutamate in the cytosol. 5 methyltetrahydropteroyltriglutamate homocysteine S methyltransferase (EC 2.1.1.14), encoded by 1165942.3.1398_18.peg.
- L-homoserine + Succinyl-CoA → Coenzyme A + O-Succinyl-L-homoserine in the cytosol. homoserine O-succinyltransferase (EC 2.3.1.46), encoded by 1165942.3.2402.peg.
- Phosphoadenosine phosphosulfate + Reduced thioredoxin → 2 proton + adenosine 3,5-bismonophosphate(4-) + Sulfite + Oxidized thioredoxin in the cytosol. RE3009C, encoded by BC49_RS00510 and unknown gene.
- Acetyl-CoA + L-serine → O-Acetyl-L-serine + Coenzyme A in the cytosol. Serine acetyltransferase (EC 2.3.1.30), encoded by 1165942.3.513_1.peg or 1165942.3.966_1.peg.
- 2-keto-4-methylthiobutyrate + L-glutamate → 2-Oxoglutarate + L-methionine in the cytosol. 2-keto-4-methylthiobutyrate transamination (EC 2.6.1.5, 2.6.1.57), encoded by BC49_RS21155.
- L-serine → Ammonium + Pyruvate in the cytosol. L-Serine Ammonia-Lyase Ec:4.3.1.17, encoded by (BC49_RS15845 or BC49_RS00680 or BC49_RS04675) and (BC49_RS04675 or BC49_RS00680 or BC49_RS15845).